bin_010 (David-Lee86/min-com-choc): coenzyme A biosynthesis I (prokaryotic)
Organism: an organism or community that the file does not name
4 reactions and 7 genes.

- (R)-4'-phosphopantothenate + L-cysteine + CTP => (R)-4'-phosphopantothenoyl-L-cysteine + diphosphate + CMP + H+ in the cytosol. phosphopantothenate-cysteine ligase, encoded by (bin_010_contig18_10228_10353_-) or (bin_010_contig18_10376_10861_-) or (bin_010_contig18_10879_11454_-).
- H+ + (R)-4'-phosphopantothenoyl-L-cysteine => 4'-phosphopantetheine + CO2 in the cytosol. N-[(R)-4'-Phosphopantothenoyl]-L-cysteine carboxy-lyase, encoded by (bin_010_contig18_10228_10353_-) or (bin_010_contig18_10376_10861_-) or (bin_010_contig18_10879_11454_-).
- H+ + 4'-phosphopantetheine + ATP => 3'-dephospho-CoA + diphosphate in the cytosol. ATP:pantetheine-4'-phosphate adenylyltransferase, encoded by (bin_010_contig20_1821_2051_-) or (bin_010_contig20_1525_1824_-).
- 3'-dephospho-CoA + ATP => coenzyme A + ADP + H+ in the cytosol. ATP:dephospho-CoA 3'-phosphotransferase, encoded by (bin_010_contig24_14165_14311_+) or (bin_010_contig24_14359_14751_+).

Genes: bin_010_contig20_1821_2051_-, bin_010_contig20_1525_1824_-, bin_010_contig18_10228_10353_-, bin_010_contig18_10376_10861_-, bin_010_contig18_10879_11454_-, bin_010_contig24_14165_14311_+, bin_010_contig24_14359_14751_+